# RNA polymerase - Streptococcus agalactiae CJB111
KEGG pathway sagj03020
Organism: Streptococcus agalactiae CJB111 (Prokaryotes > Bacteria > Bacilli > Streptococcus)
Projected from a reference pathway through KEGG orthologs, so not all of it need apply to this organism.
Class: Genetic Information Processing > Transcription

Genes:
rpoB (ID870_08620): DNA-directed RNA polymerase subunit beta [K03043; EC 2.7.7.6]
rpoC (ID870_08615): DNA-directed RNA polymerase subunit beta' [K03046; EC 2.7.7.6]
ID870_09120: DNA-directed RNA polymerase subunit alpha [K03040; EC 2.7.7.6]
ID870_07780: DNA-directed RNA polymerase subunit omega [K03060; EC 2.7.7.6]
ID870_08915: DNA-directed RNA polymerase subunit delta [K03048]
